Path2Models BMID000000140962: Toluene degradation
Organism: Geobacter uraniireducens (strain Rf4)
2 reactions and 3 genes.
The model assigns no subsystems; reactions are grouped by the KEGG pathway of their KEGG reaction, so a group may be only a fragment of its pathway. Arrows are two-way because the pipeline did not curate directions.

1. Toluene,NADPH:oxogen oxidoreductase (3-hydroxylating), EC 1.14.13.-
   H2O + 3-phenylphenol + NADP(+) <=> H(+) + dioxygen + NADPH + toluene  (intracellular)
   Genes: Gura_0206

2. R05599, EC 4.2.1.-
   H2O + (E)-2-benzylidenesuccinyl-CoA(5-) <=> 2-carboxymethyl-3-hydroxyphenylpropionyl-CoA  (intracellular)
   Genes: MetaCyc_GI6A_1619_MONOMER or MetaCyc_GI6A_3084_MONOMER

Genes: Gura_0206, MetaCyc_GI6A_1619_MONOMER, MetaCyc_GI6A_3084_MONOMER